One subsystem of MegaModel for ASV00125 from 3 GCFs (ModelSEED/ProjectNotebooks), a genome-scale metabolic model of an organism or community that the file does not name: 17 reactions and 14 genes.
The model file names no subsystems; reactions are grouped by the subsystem or pathway that their identifiers have in BiGG, VMH, KEGG or MetaCyc, so a group may be only a fragment of its pathway.

1. (R)-2,3-Dihydroxy-3-methylpentanoate:NADP+ oxidoreductase, EC 1.1.1.86
   (R)-2,3-Dihydroxy-3-methylpentanoate + NADP+ <=> (R)-3-Hydroxy-3-methyl-2-oxopentanoate + H+ + NADPH  (cytosol)
   Genes: HMPREF1032_RS18475

2. (S)-2-Aceto-2-hydroxybutanoate isomerase, EC 1.1.1.86, 5.4.99.3
   (S)-2-Aceto-2-hydroxybutanoate <=> (R)-3-Hydroxy-3-methyl-2-oxopentanoate  (cytosol)
   Genes: HMPREF1032_RS18475

3. acyl-CoA dehydrogenase (Isobutiryl-CoA), EC 1.3.8.1
   2 isobutyryl-CoA(4-) + O2 => 2 2-Methylprop-2-enoyl-CoA + 2 H2O  (cytosol)
   Genes: HMPREF1032_RS03690

4. dihydroxy-acid dehydratase (2,3-dihydroxy-3-methylbutanoate), EC 4.2.1.9
   (R)-2,3-Dihydroxy-3-methylbutanoate => 3-methyl-2-oxobutanoate + H2O  (cytosol)
   Genes: HMPREF1032_RS06225 or HMPREF1032_RS04760 or HMPREF1032_RS00710

5. 3-methyl-2-oxobutanoate synthase, EC 2.3.3.13, 4.1.3.12
   3-Carboxy-3-hydroxy-4-methylpentanoate + CoA + H+ <=> 3-methyl-2-oxobutanoate + Acetyl-CoA + H2O  (cytosol)
   Genes: HMPREF1032_RS12185

6. Valine Transaminase, EC 2.6.1.42, 2.6.1.6
   L-valine + 2-Oxoglutarate <=> 3-methyl-2-oxobutanoate + L-glutamate  (cytosol)
   Genes: HMPREF1032_RS09790

7. Isoleucine Transaminase, EC 2.6.1.42
   L-isoleucine + 2-Oxoglutarate <=> 3-methyl-2-oxopentanoate + L-glutamate  (cytosol)
   Genes: HMPREF1032_RS09790

8. Leucine Transaminase, EC 2.6.1.42, 2.6.1.6, 2.6.1.67
   2-Oxoglutarate + L-leucine <=> 4-methyl-2-oxopentanoate + L-glutamate  (cytosol)
   Genes: HMPREF1032_RS09790

9. Dihydroxy-acid dehydratase (2,3-dihydroxy-3-methylpentanoate), EC 4.2.1.9
   (R)-2,3-Dihydroxy-3-methylpentanoate => 3-methyl-2-oxopentanoate + H2O  (cytosol)
   Genes: HMPREF1032_RS00710 or HMPREF1032_RS04760 or HMPREF1032_RS06225

10. 3-isopropylmalate dehydrogenase (EC 1.1.1.85)
   3-Carboxy-2-hydroxy-4-methylpentanoate + NAD+ <=> 3-Carboxy-4-methyl-2-oxopentanoate + H+ + NADH  (cytosol)
   Genes: HMPREF1032_RS16825 or HMPREF1032_RS12200

11. 3-isopropylmalate dehydratase, EC 4.2.1.33
   3-Carboxy-2-hydroxy-4-methylpentanoate <=> 2-Isopropylmaleate + H2O  (cytosol)
   Genes: HMPREF1032_RS12195 or HMPREF1032_RS12190 or (HMPREF1032_RS12190 and HMPREF1032_RS12195)

12. 2-isopropylmalate hydratase, EC 4.2.1.33
   2-Isopropylmaleate + H2O <=> 3-Carboxy-3-hydroxy-4-methylpentanoate  (cytosol)
   Genes: HMPREF1032_RS12195 or HMPREF1032_RS12190 or (HMPREF1032_RS12195 and HMPREF1032_RS12190)

13. ketol-acid reductoisomerase (2,3-dihydroxy-3-methylbutanoate), EC 1.1.1.86
   (R)-2,3-Dihydroxy-3-methylbutanoate + NADP+ <=> (S)-2-Acetolactate + H+ + NADPH  (cytosol)
   Genes: HMPREF1032_RS18475

14. (S)-2-Acetolactate isomerase, EC 5.4.99.3, 1.1.1.86
   (S)-2-Acetolactate <=> 2-Oxo-3-hydroxyisovalerate  (cytosol)
   Genes: HMPREF1032_RS18475

15. ketol-acid reductoisomerase (2,3-dihydroxy-3-methylbutanoate), EC 1.1.1.86
   (R)-2,3-Dihydroxy-3-methylbutanoate + NADP+ <=> 2-Oxo-3-hydroxyisovalerate + H+ + NADPH  (cytosol)
   Genes: HMPREF1032_RS18475

16. L-Threonine Deaminase, EC 4.3.1.19
   L-threonine => 2-Oxobutanoate + Ammonium  (cytosol)
   Genes: HMPREF1032_RS18465

17. (S)-2-Aceto-2-hydroxybutanoate pyruvate-lyase (carboxylating), EC 2.2.1.6
   2-Oxobutanoate + Hydroxy ethyl Thiamin diphosphate <=> Thiamine diphosphate + (S)-2-Aceto-2-hydroxybutanoate  (cytosol)
   Genes: HMPREF1032_RS18485 and HMPREF1032_RS18480

Subsystem: Valine, leucine, and isoleucine metabolism